Pathway: Glyoxylate and dicarboxylate metabolism - Escherichia coli K-12 BW2952
KEGG pathway ebw00630
Organism: Escherichia coli K-12 BW2952 (Prokaryotes > Bacteria > Enterobacteria > Escherichia)
Genes are placed on KEGG's reference pathway by orthology. The organism may not use every step.
Class: Metabolism > Carbohydrate metabolism

[Glyoxylate cycle (module M00012, complete in this genome)]
(1) Acetyl-CoA + Oxaloacetate <=> Citrate. Citrate + CoA <=> Acetyl-CoA + H2O + Oxaloacetate (R00351, EC 2.3.3.1). Catalysed by citrate synthase: gltA (BWG_0579).
(2) Citrate <=> cis-Aconitate. Citrate <=> cis-Aconitate + H2O (R01325, EC 4.2.1.3). Catalysed by aconitate hydratase: ybhJ (BWG_0623), acnA (BWG_1107); aconitate hydratase 2 / 2-methylisocitrate dehydratase: acnB (BWG_0111).
(3) cis-Aconitate <=> Isocitrate. Isocitrate <=> cis-Aconitate + H2O (R01900, EC 4.2.1.3). Catalysed by aconitate hydratase: ybhJ, acnA; aconitate hydratase 2 / 2-methylisocitrate dehydratase: acnB.
(4) Isocitrate => Glyoxylate. Isocitrate <=> Succinate + Glyoxylate (R00479, EC 4.1.3.1). Catalysed by isocitrate/methylisocitrate lyase: aceA (BWG_3671).
(5) Acetyl-CoA + Glyoxylate <=> (S)-Malate. (S)-Malate + CoA <=> Acetyl-CoA + H2O + Glyoxylate (R00472, EC 2.3.3.9). Catalysed by malate synthase: glcB (BWG_2694), aceB (BWG_3670).
(6) (S)-Malate <=> Oxaloacetate. (S)-Malate + NAD+ <=> Oxaloacetate + NADH + H+ (R00342, EC 1.1.1.37). Catalysed by malate dehydrogenase: mdh (BWG_2937).

[Further reactions]
  Acetyl-CoA => Acetoacetyl-CoA. 2 Acetyl-CoA <=> CoA + Acetoacetyl-CoA (R00238, EC 2.3.1.9). Catalysed by acetyl-CoA C-acetyltransferase: yqeF (BWG_2580), atoB (BWG_1998).
  (R)-Methylmalonyl-CoA <=> Succinyl-CoA (R00833, EC 5.4.99.2). Catalysed by methylmalonyl-CoA mutase: scpA (BWG_2640).
  2-Phosphoglycolate => Glycolate. 2-Phosphoglycolate + H2O <=> Glycolate + Orthophosphate (R01334, EC 3.1.3.18). Catalysed by phosphoglycolate phosphatase: gph (BWG_3076).
  Glycolate + Oxygen <=> Glyoxylate + Hydrogen peroxide (R00475, EC 1.1.3.15). Catalysed by glycolate dehydrogenase FAD-linked subunit: glcD (BWG_2698); glycolate dehydrogenase FAD-binding subunit: glcE (BWG_2697); glycolate dehydrogenase iron-sulfur subunit: glcF (BWG_2696).
  Hydrogen peroxide => Oxygen. 2 Hydrogen peroxide <=> Oxygen + 2 H2O (R00009, EC 1.11.1.6). Catalysed by catalase: katE (BWG_1545).
  Glycine => L-Serine. 5,10-Methylenetetrahydrofolate + Glycine + H2O <=> Tetrahydrofolate + L-Serine (R00945, EC 2.1.2.1). Catalysed by glycine hydroxymethyltransferase: glyA (BWG_2315).
  Hydroxypyruvate => D-Glycerate. D-Glycerate + NAD+ <=> Hydroxypyruvate + NADH + H+ (R01388, EC 1.1.1.81). Catalysed by glyoxylate/hydroxypyruvate/2-ketogluconate reductase: ghrB (BWG_3241); glyoxylate/hydroxypyruvate reductase: ghrA (BWG_0882).
  Hydroxypyruvate => D-Glycerate. D-Glycerate + NADP+ <=> Hydroxypyruvate + NADPH + H+ (R01392, EC 1.1.1.79, 1.1.1.81). Catalysed by glyoxylate/hydroxypyruvate/2-ketogluconate reductase: ghrB; glyoxylate/hydroxypyruvate reductase: ghrA.
  Glycine => Ammonia. Glycine + Tetrahydrofolate + NAD+ <=> 5,10-Methylenetetrahydrofolate + Ammonia + CO2 + NADH + H+ (R01221, EC 1.4.1.27). Catalysed by glycine cleavage system P protein (glycine dehydrogenase): gcvP (BWG_2628); dihydrolipoyl dehydrogenase: lpd (BWG_0109); glycine cleavage system T protein (aminomethyltransferase): gcvT (BWG_2630); glycine cleavage system H protein: gcvH (BWG_2629).
  Glyoxylate => 2-Hydroxy-3-oxopropanoate. 2 Glyoxylate <=> 2-Hydroxy-3-oxopropanoate + CO2 (R00013, EC 4.1.1.47). Catalysed by tartronate-semialdehyde synthase: gcl (BWG_0384).
  Formate <=> CO2. Formate + NAD+ <=> H+ + CO2 + NADH (R00519, EC 1.17.1.9). Catalysed by formate dehydrogenase major subunit: fdoG (BWG_3564); formate dehydrogenase iron-sulfur subunit: fdoH (BWG_3563); formate dehydrogenase subunit gamma: fdoI (BWG_3562).
  Oxalyl-CoA => Formyl-CoA. Oxalyl-CoA <=> Formyl-CoA + CO2 (R01908, EC 4.1.1.8). Catalysed by oxalyl-CoA decarboxylase: oxc (BWG_2141).
  Formyl-CoA => Oxalyl-CoA + Formate. Formyl-CoA + Oxalate <=> Formate + Oxalyl-CoA (R07290, EC 2.8.3.16). Catalysed by formyl-CoA transferase: frc (BWG_2142).
  Glycolaldehyde <=> Glycolate. Glycolaldehyde + NAD+ + H2O <=> Glycolate + NADH + H+ (R01333, EC 1.2.1.21). Catalysed by lactaldehyde dehydrogenase / glycolaldehyde dehydrogenase: aldA (BWG_1242).
  Glycolate <=> Glyoxylate. Glycolate + NADP+ <=> Glyoxylate + NADPH + H+ (R00465, EC 1.1.1.79). Catalysed by glyoxylate/hydroxypyruvate/2-ketogluconate reductase: ghrB; glyoxylate/hydroxypyruvate reductase: ghrA.
  Glycolate => Glyoxylate. Glycolate + Acceptor <=> Glyoxylate + Reduced acceptor (R00476, EC 1.1.99.14). Catalysed by glycolate dehydrogenase FAD-linked subunit: glcD; glycolate dehydrogenase FAD-binding subunit: glcE; glycolate dehydrogenase iron-sulfur subunit: glcF.
  L-Glutamate => L-Glutamine. ATP + L-Glutamate + Ammonia <=> ADP + Orthophosphate + L-Glutamine (R00253, EC 6.3.1.2). Catalysed by glutamine synthetase: glnA (BWG_3540).
  Hydroxypyruvate <=> 2-Hydroxy-3-oxopropanoate (R01394, EC 5.3.1.22). Catalysed by hydroxypyruvate isomerase: hyi (BWG_0385).
  D-Glycerate <=> 2-Hydroxy-3-oxopropanoate. D-Glycerate + NAD+ <=> 2-Hydroxy-3-oxopropanoate + NADH + H+ (R01745, EC 1.1.1.60). Catalysed by 2-hydroxy-3-oxopropionate reductase: glxR (BWG_0386), garR (BWG_2831).
  D-Glycerate <=> 2-Hydroxy-3-oxopropanoate. D-Glycerate + NADP+ <=> 2-Hydroxy-3-oxopropanoate + NADPH + H+ (R01747, EC 1.1.1.60). Catalysed by 2-hydroxy-3-oxopropionate reductase: glxR, garR.
  D-Glycerate => 2-Phospho-D-glycerate. D-Glycerate + ATP <=> 2-Phospho-D-glycerate + ADP (R08572, EC 2.7.1.165). Catalysed by glycerate 2-kinase: garK (BWG_2830), glxK (BWG_0390).
  Acetate => Acetyl-CoA. ATP + Acetate + CoA <=> AMP + Diphosphate + Acetyl-CoA (R00235, EC 6.2.1.1). Catalysed by acetyl-CoA synthetase: acs (BWG_3783).
  (R,R)-Tartaric acid <=> Oxaloacetate. (R,R)-Tartaric acid <=> Oxaloacetate + H2O (R00339, EC 4.2.1.32). Catalysed by L(+)-tartrate dehydratase alpha subunit: ttdA (BWG_2772); L(+)-tartrate dehydratase beta subunit: ttdB (BWG_2773).
  4-Hydroxy-2-oxoglutarate <=> Pyruvate + Glyoxylate (R00470, EC 4.1.3.42). Catalysed by 2-dehydro-3-deoxyphosphogluconate aldolase / (4S)-4-hydroxy-2-oxoglutarate aldolase: eda (BWG_1664).
  N-Formylderivatives => Formate. 10-Formyltetrahydrofolate + H2O <=> Formate + Tetrahydrofolate (R00944, EC 3.5.1.10). Catalysed by formyltetrahydrofolate deformylase: purU (BWG_1058).
  Ethylene glycol <=> Glycolaldehyde. Ethylene glycol + NAD+ <=> Glycolaldehyde + NADH + H+ (R01781, EC 1.1.1.77). Catalysed by lactaldehyde reductase: fucO (BWG_2537).
  meso-Tartaric acid <=> 2-Hydroxy-3-oxosuccinate. meso-Tartaric acid + NAD+ <=> 2-Hydroxy-3-oxosuccinate + NADH + H+ (R02545, EC 1.1.1.93). Catalysed by tartrate dehydrogenase/decarboxylase / D-malate dehydrogenase: yeaU (BWG_1613).
  (R,R)-Tartaric acid <=> 2-Hydroxy-3-oxosuccinate. (R,R)-Tartaric acid + NAD+ <=> 2-Hydroxy-3-oxosuccinate + NADH + H+ (R06180, EC 1.1.1.93). Catalysed by tartrate dehydrogenase/decarboxylase / D-malate dehydrogenase: yeaU.

[Modules complete in this genome]
  Glyoxylate cycle (M00012)
  Glycine cleavage system (M00621)
